Nitrogen metabolism in Bacillus cereus 03BB102
Subsystem of AGORA2 Bacillus cereus 03BB102, a genome-scale metabolic model of Bacillus cereus 03BB102, version 2.01. It holds 3 reactions and 3 genes.

reaction | equation | compartment | EC | gene rule | PMID
NADH:hydroxylamine oxidoreductase | H2O + NAD+ + Ammonium ⇌ 2 H+ + Hydroxylamine + NADH | cytosol | - | WP_000458879.1 or AS54_RS18360 | -
nitric oxide dioxygenase | NADH + 2 Nitric oxide + 2 O2 → H+ + NAD+ + 2 Nitrate | cytosol | 1.14.12.17 | 572264.4.1389_87.peg | -
nitric oxide dioxygenase | NADPH + 2 Nitric oxide + 2 O2 → H+ + NADP+ + 2 Nitrate | cytosol | 1.14.12.17 | 572264.4.1389_87.peg | -

Genes: WP_000458879.1, AS54_RS18360, 572264.4.1389_87.peg